De Novo Triacylglycerol Biosynthesis TG(20:0/24:0/20:5(5Z,8Z,11Z,14Z,17Z)) (SMP0152680)

Organism: Bos taurus
Category: Metabolite Pathway / Metabolic
Propagated by homology from SMP0019018

Summary:
A triglyceride (TG, triacylglycerol, TAG, or triacylglyceride) is an ester derived from glycerol and three fatty acids. Triglycerides are the main constituents of body fat in humans and other animals, as well as vegetable fat. They are also present in the blood to enable the bidirectional transference of adipose fat and blood glucose from the liver, and are a major component of human skin oils. (Wikipedia) De novo biosynthesis of triglycerides is also known as the phosphatidic acid pathway, and it is mainly associated with the liver and adipose tissue. All membrane-localized enzymes are coloured dark green in the image. First, dihydroxyacetone phosphate (or glycerone phosphate) from glycolysis is used by the cytosolic enzyme glycerol-3-phosphate dehydrogenase [NAD(+)] to synthesize sn-glycerol 3-phosphate. Second, the mitochondrial outer membrane enzyme glycerol-3-phosphate acyltransferase esterifies an acyl-group to the sn-1 position of sn-glycerol 3-phosphate to form 1-acyl-sn-glycerol 3-phosphate (lysophosphatidic acid or LPA). The next three steps are localized to the endoplasmic reticulum membrane. The enzyme 1-acyl-sn-glycerol-3-phosphate acyltransferase converts LPA into phosphatidic acid (1,2-diacyl-sn-glycerol 3-phosphate) by esterifying an acyl-group to the sn-2 position of the glycerol backbone. Next, magnesium-dependent phosphatidate phosphatase catalyzes the conversion of phosphatidic acid into diacylglycerol. Last, the enzyme diacylglycerol O-acyltransferase synthesizes triacylglycerol from diacylglycerol and a fatty acyl-CoA.

Proteins:
Glycerol-3-phosphate dehydrogenase [NAD(+)], cytoplasmic (GPD1, Q5EA88)

Metabolites:
Coenzyme A; DG(20:0/24:0/0:0); Dihydroxyacetone phosphate; Eicosanoyl-CoA; Eicosapentaenoyl-CoA; Glycerol 3-phosphate; Hydrogen Ion; LysoPA(20:0/0:0); NAD; NADH; PA(20:0/24:0); Phosphate; Tetracosanoyl-CoA  ; TG(20:0/24:0/20:5(5Z,8Z,11Z,14Z,17Z)); Water

Reactions among these elements:
1. Dihydroxyacetone phosphate + NADH => Glycerol 3-phosphate + NAD; enzyme: Glycerol-3-phosphate dehydrogenase [NAD(+)], cytoplasmic (GPD1)
2. Eicosanoyl-CoA + Glycerol 3-phosphate => Coenzyme A + LysoPA(20:0/0:0); enzyme: Glycerol-3-phosphate acyltransferase (GNPAT)
3. LysoPA(20:0/0:0) + Tetracosanoyl-CoA   => Coenzyme A + PA(20:0/24:0); enzyme: 1-Acyl-sn-glycerol-3-phosphate acyltransferase (AGPAT1)
4. PA(20:0/24:0) + Water => DG(20:0/24:0/0:0) + Phosphate; enzyme: Phosphatidate phosphatase
5. DG(20:0/24:0/0:0) + Eicosapentaenoyl-CoA => TG(20:0/24:0/20:5(5Z,8Z,11Z,14Z,17Z)) + Coenzyme A; enzyme: Diacylglycerol O-acyltransferase

References:
PMID 16305752, PMID 16276094, PMID 11860120, PMID 19393038, PMID 11827942, PMID 12077321